One subsystem of iteration3_140601_iDM2014 (dmccloskey/SBaaS), a genome-scale metabolic model of Escherichia coli str. K-12 substr. MG1655: 3 reactions and 7 genes.

- Bicarbonate + Acetyl-CoA + ATP -> Malonyl-CoA + Phosphate + H+ + ADP in the cytoplasm. acetyl-CoA carboxylase (EC 6.4.1.2), encoded by accA [b0185] and accD [b2316] and accB [b3255] and accC [b3256].
- acyl carrier protein + Malonyl-CoA -> Coenzyme A + Malonyl-[acyl-carrier protein] in the cytoplasm. Malonyl-CoA-ACP transacylase (EC 2.3.1.-, 2.3.1.0, 2.3.1.39), encoded by acpP [b1094] and fabD [b1092].
- H+ + Malonyl-[acyl-carrier protein] + Acetyl-CoA -> CO2 + Acetoacetyl-ACP + Coenzyme A in the cytoplasm. beta-ketoacyl-ACP synthase (2) (EC 2.3.1.180), encoded by fabH [b1091].

Genes: accA, accD, accB, accC, fabH, acpP, fabD

Subsystem: Membrane Lipid Metabolism